NAD metabolism in Staphylococcus aureus subsp aureus TCH70
Subsystem of AGORA2 Staphylococcus aureus subsp aureus TCH70, a genome-scale metabolic model of Staphylococcus aureus subsp aureus TCH70, version 2.01. It holds 10 reactions and 7 genes.

- ATP + NAD+ => ADP + H+ + NADP+ in the cytosol. NAD Kinase (EC 2.7.1.23), encoded by HMPREF0773_RS25040.
- dTTP + NAD+ => dTDP + H+ + NADP+ in the cytosol. NAD kinase (dTTP) (EC 2.7.1.23), encoded by HMPREF0773_RS25040.
- phosphate + N-Ribosylnicotinamide <=> H+ + Nicotinamide + alpha-D-Ribose 1-phosphate in the cytosol. Purine-Nucleoside Phosphorylase (EC 2.4.2.-, 2.4.2.1), encoded by HMPREF0773_RS19125.
- H2O + Nicotinamide => Nicotinate + Ammonium in the cytosol. nicotinamidase (EC 3.5.1.19), encoded by HMPREF0773_RS20125.
- H+ + Nicotinate + 5-Phospho-alpha-D-ribose 1-diphosphate => Nicotinate D-ribonucleotide + Diphosphate in the cytosol. NAPRTase (EC 2.4.2.11), encoded by HMPREF0773_RS20150.
- ATP + H+ + Nicotinate D-ribonucleotide => Deamino-NAD+ + Diphosphate in the cytosol. Nicotinate-Nucleotide Adenylyltransferase (EC 2.7.7.1, 2.7.7.18), encoded by 548475.3.583_4.peg.
- ATP + Deamino-NAD+ + Ammonium => AMP + H+ + NAD+ + Diphosphate in the cytosol. NAD synthase (nh3) (EC 6.3.1.5, 6.3.5.1), encoded by 548475.3.2493.peg.
- 5,6-Dimethylbenzimidazole + Nicotinate D-ribonucleotide => N1-(5-Phospho-alpha-D-ribosyl)-5,6-dimethylbenzimidazole + H+ + Nicotinate in the cytosol. Nicotinate-nucleotide dimethylbenzimidazole phosphoribosyltransferase (EC 2.4.2.21), no gene assigned.
- H+ + Nicotinate + alpha-D-Ribose 1-phosphate <=> Nicotinate D-ribonucleoside + phosphate in the cytosol. nucleotide phosphatase (EC 2.4.2.1), encoded by HMPREF0773_RS19125.
- H2O + Nicotinate D-ribonucleotide => Nicotinate D-ribonucleoside + phosphate in the cytosol. Nicotinate D-Ribonucleotide Phosphohydrolase (EC 3.1.3.-, 3.1.3.5), encoded by HMPREF0773_RS16210.

Genes: HMPREF0773_RS25040, 548475.3.2493.peg, HMPREF0773_RS20150, HMPREF0773_RS20125, 548475.3.583_4.peg, HMPREF0773_RS19125, HMPREF0773_RS16210